One subsystem of 400673.7 (emmamglass/PATHGENN), a genome-scale metabolic model of Legionella pneumophila str. Corby: 8 reactions and 8 genes.
The model file names no subsystems; reactions are grouped by the subsystem or pathway that their identifiers have in BiGG, VMH, KEGG or MetaCyc, so a group may be only a fragment of its pathway.
Gene identifiers with a prefix, such as dat:HRM2_08670, appear to be sequence matches in KEGG and can belong to other species.

1. Protein-N(pai)-phosphohistidine:sugar N(pai)-phosphotransferase, EC 2.7.1.69
   D-Mannitol + Protein N-pros-phosphohistidine <=> Protein histidine + 1-O-phosphonato-D-mannitol  (cytosol)
   Genes: dat:HRM2_08670

2. Protein-N(pai)-phosphohistidine:sugar N(pai)-phosphotransferase, EC 2.7.1.69
   D-Fructose + Protein N-pros-phosphohistidine <=> D-fructose-1-phosphate + Protein histidine  (cytosol)
   Genes: vbs:EGM51_02245

3. D-Fructose 1-phosphate D-glyceraldehyde-3-phosphate-lyase, EC 4.1.2.13
   D-fructose-1-phosphate <=> D-Glyceraldehyde + Glycerone-phosphate  (cytosol)
   Genes: lph:LPV_0572

4. Mannose-1-Phosphate Guanylyltransferase, EC 2.7.7.13
   D-Mannose1-phosphate + GTP => PPi + GDP-mannose  (cytosol)
   Genes: lph:LPV_3245 or plt:Plut_2007

5. beta-D-Fructan fructohydrolase, EC 3.2.1.80
   Levan + H2O <=> D-Fructose  (cytosol)
   Genes: marf:CJ739_2575

6. D-Mannose 6-phosphate 1,6-phosphomutase, EC 5.4.2.8
   D-Mannose1-phosphate <=> D-mannose-6-phosphate  (cytosol)
   Genes: lpc:LPC_1992

7. D-mannose-6-phosphate aldose-ketose-isomerase, EC 5.3.1.8
   D-mannose-6-phosphate <=> 6-O-phosphonato-beta-D-fructofuranose  (cytosol)
   Genes: lph:LPV_3245

8. Diphosphate:Beta-D-Fructose-6-Phosphate 1-Phosphotransferase, EC 2.7.1.90
   PPi + 6-O-phosphonato-beta-D-fructofuranose <=> Phosphate + H+ + 1,6-di-O-phosphonato-beta-D-fructofuranose  (cytosol)
   Genes: lpc:LPC_1367

Genes: lph:LPV_0572, dat:HRM2_08670, lph:LPV_3245, plt:Plut_2007, marf:CJ739_2575, vbs:EGM51_02245, lpc:LPC_1992, lpc:LPC_1367

Subsystem: Fructose and mannose metabolism